Exchange and demand reactions in Gardnerella vaginalis
Subsystem of 2702.336 (emmamglass/Gardnerella_Pangenome), a genome-scale metabolic model of Gardnerella vaginalis. It holds 44 reactions.

Boundary reactions, extracellular, both ways: FADH2; TPP; Squalene 2,3-oxide; Co3+; Mg; Cl-; Fe2+; Ca2+; K+; 3MOP; L-Histidine; 4MOP; Dethiobiotin; Tetrathionate; Na+; Mn2+; O2; methymenaquinol 7; Phosphate; H+; L-Alanine; L-Arginine; L-Asparagine; L-Aspartate; L-Cysteine; L-Glutamine; L-Glutamate; Glycine; L-Isoleucine; L-Leucine; L-Lysine; L-Methionine; L-Phenylalanine; L-Proline; L-Serine; L-Threonine; L-Tryptophan; L-Tyrosine; L-Valine; D-Glucose; Co2+; N2; Nitrite.
Boundary reactions, cytosol, leaves the system: Biomass.